A KEGG organism pathway
Organism: Pseudomonas sp. DY-1 (Prokaryotes > Bacteria > other Gammaproteobacteria > Pseudomonas)
The steps and any description are KEGG's general ones. This genome's genes are matched to them by orthology.
Only part of this genome's gene assignments is listed here.

[Reaction sequence 1]
Step 1: L-Serine => O-Acetyl-L-serine. L-Serine + Acetyl-CoA <=> O-Acetyl-L-serine + CoA (R00586, EC 2.3.1.30). Catalysed by serine O-acetyltransferase: cysE (D6Z43_14170).
Step 2: O-Acetyl-L-serine + Hydrogen sulfide => L-Cysteine. O-Acetyl-L-serine + Hydrogen sulfide <=> L-Cysteine + Acetate (R00897, EC 2.5.1.47). Catalysed by cysteine synthase: cysK (D6Z43_10710).

[Reaction sequence 2 (genes listed for only part of it)]
Step 1: L-Aspartate => 4-Phospho-L-aspartate. Reaction R00480.
Step 2: 4-Phospho-L-aspartate => L-Aspartate 4-semialdehyde. L-Aspartate 4-semialdehyde + Orthophosphate + NADP+ <=> 4-Phospho-L-aspartate + NADPH + H+ (R02291, EC 1.2.1.11). Catalysed by aspartate-semialdehyde dehydrogenase: asd (D6Z43_09935).
Step 3: L-Aspartate 4-semialdehyde => L-Homoserine. Reaction R01773 or R01775.
Step 4: L-Homoserine => O-Phospho-L-homoserine. ATP + L-Homoserine <=> ADP + O-Phospho-L-homoserine (R01771, EC 2.7.1.39). Catalysed by phosphoserine / homoserine phosphotransferase: thrH (D6Z43_08130).
Step 5: O-Phospho-L-homoserine => L-Threonine. O-Phospho-L-homoserine + H2O <=> L-Threonine + Orthophosphate (R01466, EC 4.2.3.1). Catalysed by threonine synthase: D6Z43_25575.

[Reaction sequence 3 (genes listed for only part of it)]
Step 1: 3-Phospho-D-glycerate <=> 3-Phosphonooxypyruvate. Reaction R01513.
Step 2: 3-Phosphonooxypyruvate <=> O-Phospho-L-serine. O-Phospho-L-serine + 2-Oxoglutarate <=> 3-Phosphonooxypyruvate + L-Glutamate (R04173, EC 2.6.1.52). Catalysed by phosphoserine aminotransferase: serC (D6Z43_01820).
Step 3: O-Phospho-L-serine => L-Serine. O-Phospho-L-serine + H2O <=> L-Serine + Orthophosphate (R00582, EC 3.1.3.3). Catalysed by phosphoserine phosphatase: serB (D6Z43_22430); phosphoserine / homoserine phosphotransferase: thrH.

[Further reactions]
  Pyruvate => (S)-2-Acetolactate. (S)-2-Acetolactate + CO2 <=> 2 Pyruvate (R00226, EC 2.2.1.6). Catalysed by acetolactate synthase I/III small subunit: ilvN (D6Z43_24260).
  2-Oxobutanoate => (S)-2-Aceto-2-hydroxybutanoate. Pyruvate + 2-Oxobutanoate <=> (S)-2-Aceto-2-hydroxybutanoate + CO2 (R08648, EC 2.2.1.6). Catalysed by acetolactate synthase I/III small subunit: ilvN.
  2,3,4,5-Tetrahydrodipicolinate => N-Succinyl-2-L-amino-6-oxoheptanedioate. Succinyl-CoA + 2,3,4,5-Tetrahydrodipicolinate + H2O <=> CoA + N-Succinyl-2-L-amino-6-oxoheptanedioate (R04365, EC 2.3.1.117). Catalysed by 2,3,4,5-tetrahydropyridine-2,6-dicarboxylate N-succinyltransferase: dapD (D6Z43_25945).
  L-Cystathionine => L-Homocysteine. L-Cystathionine + H2O <=> L-Homocysteine + Ammonia + Pyruvate (R01286, EC 4.4.1.13). Catalysed by cysteine-S-conjugate beta-lyase: metC (D6Z43_10820).
  L-Glutamate => N-Acetyl-L-glutamate. Acetyl-CoA + L-Glutamate <=> CoA + N-Acetyl-L-glutamate (R00259, EC 2.3.1.1). Catalysed by amino-acid N-acetyltransferase: argA (D6Z43_21275).
  N-Acetyl-L-glutamate => N-Acetyl-L-glutamate 5-phosphate. ATP + N-Acetyl-L-glutamate <=> ADP + N-Acetyl-L-glutamate 5-phosphate (R02649, EC 2.7.2.8). Catalysed by acetylglutamate kinase: argB (D6Z43_20745).
  N-(L-Arginino)succinate => L-Arginine + Fumarate. N-(L-Arginino)succinate <=> Fumarate + L-Arginine (R01086, EC 4.3.2.1). Catalysed by argininosuccinate lyase: argH (D6Z43_20985).
  3-Dehydroquinate => 3-Dehydroshikimate. 3-Dehydroquinate <=> 3-Dehydroshikimate + H2O (R03084, EC 4.2.1.10). Catalysed by 3-dehydroquinate dehydratase II: aroQ (D6Z43_06825), aroQ (D6Z43_22950).
  Phosphoenolpyruvate => Pyruvate. ATP + Pyruvate <=> ADP + Phosphoenolpyruvate (R00200, EC 2.7.1.40). Catalysed by pyruvate kinase: pyk (D6Z43_10485), pyk (D6Z43_25445).
  L-Threonine => 2-Oxobutanoate. L-Threonine <=> 2-Oxobutanoate + Ammonia (R00996, EC 4.3.1.19). Catalysed by threonine dehydratase: ilvA (D6Z43_05085), ilvA (D6Z43_18565).
  D-Ribulose 5-phosphate <=> D-Ribose 5-phosphate. D-Ribose 5-phosphate <=> D-Ribulose 5-phosphate (R01056, EC 5.3.1.6). Catalysed by ribose 5-phosphate isomerase A: rpiA (D6Z43_18570).
  (R)-2-Methylmalate => 2-Methylmaleate. (R)-2-Methylmalate <=> 2-Methylmaleate + H2O (R03896, EC 4.2.1.35). Catalysed by 3-isopropylmalate/(R)-2-methylmalate dehydratase small subunit: leuD (D6Z43_09950).
  2-Methylmaleate => D-erythro-3-Methylmalate. 2-Methylmaleate + H2O <=> D-erythro-3-Methylmalate (R03898, EC 4.2.1.35). Catalysed by 3-isopropylmalate/(R)-2-methylmalate dehydratase small subunit: leuD.
  D-erythro-3-Methylmalate => 2-Oxobutanoate. 2-Oxobutanoate + CO2 + NADH + H+ <=> D-erythro-3-Methylmalate + NAD+ (R00994, EC 1.1.1.85). Catalysed by 3-isopropylmalate dehydrogenase: leuB (D6Z43_09940).
  Chorismate <=> Prephenate (R01715, EC 5.4.99.5). Catalysed by chorismate mutase / prephenate dehydratase: pheA (D6Z43_01825).
  Prephenate => Phenylpyruvate. Prephenate <=> Phenylpyruvate + H2O + CO2 (R01373, EC 4.2.1.51). Catalysed by chorismate mutase / prephenate dehydratase: pheA.
  Citrate <=> Isocitrate (R01324, EC 4.2.1.3). Catalysed by aconitate hydratase 2 / 2-methylisocitrate dehydratase: acnB (D6Z43_02805).
  L-Arogenate => L-Phenylalanine. L-Arogenate <=> L-Phenylalanine + H2O + CO2 (R00691, EC 4.2.1.51). Catalysed by chorismate mutase / prephenate dehydratase: pheA.
  L-Serine + L-Homocysteine => L-Cystathionine. L-Serine + L-Homocysteine <=> L-Cystathionine + H2O (R01290, EC 4.2.1.22). Catalysed by cystathionine beta-synthase: D6Z43_18700.
  Pyruvate => Oxaloacetate. ATP + Pyruvate + HCO3- <=> ADP + Orthophosphate + Oxaloacetate (R00344, EC 6.4.1.1). Catalysed by pyruvate carboxylase subunit B: oadA (D6Z43_20425).
  alpha-Isopropylmalate => (2R,3S)-3-Isopropylmalate. (2R,3S)-3-Isopropylmalate <=> alpha-Isopropylmalate (R10170, EC 4.2.1.33). Catalysed by 3-isopropylmalate/(R)-2-methylmalate dehydratase small subunit: leuD.
  (2R,3S)-3-Isopropylmalate => 4-Methyl-2-oxopentanoate. (2R,3S)-3-Isopropylmalate + NAD+ <=> 4-Methyl-2-oxopentanoate + CO2 + NADH + H+ (R10052, EC 1.1.1.85). Catalysed by 3-isopropylmalate dehydrogenase: leuB.
  L-Serine => Pyruvate. L-Serine <=> Pyruvate + Ammonia (R00220, EC 4.3.1.19). Catalysed by threonine dehydratase: ilvA.
  2-Oxoglutarate <=> L-Glutamate. L-Alanine + 2-Oxoglutarate <=> Pyruvate + L-Glutamate (R00258, EC 2.6.1.2). Catalysed by alanine-synthesizing transaminase: D6Z43_08410.
  O-Phospho-L-serine => L-Cysteine. O-Phospho-L-serine + Hydrogen sulfide <=> L-Cysteine + Orthophosphate (R07274, EC 2.5.1.47). Catalysed by cysteine synthase: cysK.
  O-Acetyl-L-serine => S-Sulfo-L-cysteine. O-Acetyl-L-serine + Thiosulfate <=> S-Sulfo-L-cysteine + Acetate (R03132, EC 2.5.1.144). Catalysed by S-sulfo-L-cysteine synthase (O-acetyl-L-serine-dependent): cysM (D6Z43_26320).
  L-Histidinol => L-Histidine. L-Histidinol + 2 NAD+ + H2O <=> L-Histidine + 2 NADH + 2 H+ (R01158, EC 1.1.1.23). Catalysed by histidinol dehydrogenase: hisD (D6Z43_14635).

Name of this pathway: Biosynthesis of amino acids - Pseudomonas sp. DY-1
KEGG pathway psdy01230
Class: Pathway map

[Modules complete in this genome]
  Cysteine biosynthesis, serine => cysteine (M00021)
  Histidine biosynthesis, PRPP => histidine (M00026)
  Citrate cycle, first carbon oxidation, oxaloacetate => 2-oxoglutarate (M00010)
  Pentose phosphate pathway, non-oxidative phase, fructose-6P => ribose-5P (M00007)
  Lysine biosynthesis, succinyl-DAP pathway, aspartate => lysine (M00016)
  Isoleucine biosynthesis, threonine => 2-oxobutanoate => isoleucine (M00570)
